Path2Models BMID000000141390: Inositol phosphate metabolism
Organism: Shigella boydii serotype 4 (strain Sb227)
6 reactions and 5 genes.
The model assigns no subsystems; reactions are grouped by the KEGG pathway of their KEGG reaction, so a group may be only a fragment of its pathway. Arrows are two-way because the pipeline did not curate directions.

1. D-glyceraldehyde-3-phosphate aldose-ketose-isomerase, EC 5.3.1.1
   glycerone phosphate ⇌ D-glyceraldehyde 3-phosphate  (intracellular)
   Genes: SBO_3936 or MetaCyc_GJFL_3933_MONOMER
   KEGG R01015

2. myo-inositol-hexakisphosphate 4-phosphohydrolase, EC 3.1.3.26, 3.1.3.62
   H2O + 1D-myo-inositol hexakisphosphate ⇌ 1D-myo-inositol 1,2,3,5,6-pentakisphosphate(10-) + phosphate  (intracellular)
   Genes: SBO_2250
   KEGG R03372

3. 1D-myo-Inositol 4-phosphate phosphohydrolase, EC 3.1.3.25
   H2O + 1D-myo-inositol 4-phosphate(2-) ⇌ myo-inositol + phosphate  (intracellular)
   Genes: SBO_2557
   KEGG R01186

4. 1D-myo-Inositol 3-phosphate phosphohydrolase, EC 3.1.3.25
   H2O + 1D-myo-inositol 3-phosphate(2-) ⇌ myo-inositol + phosphate  (intracellular)
   Genes: SBO_2557 or MetaCyc_GJFL_2554_MONOMER
   KEGG R01187

5. 1D-myo-Inositol 1-phosphate phosphohydrolase, EC 3.1.3.25
   H2O + 1D-myo-inositol 1-phosphate(2-) ⇌ myo-inositol + phosphate  (intracellular)
   Genes: SBO_2557 or MetaCyc_GJFL_2554_MONOMER
   KEGG R01185

6. 1D-myo-inositol-3-phosphate lyase (isomerizing), EC 5.5.1.4
   beta-D-glucose 6-phosphate(2-) ⇌ 1D-myo-inositol 3-phosphate(2-)  (intracellular)
   KEGG R07324